Peptoniphilus_7 (cgj-tang/MAMBO_MCMC_run): Reactions with no subsystem (part 2 of 2)
Organism: an organism or community that the file does not name
290 reactions and 162 genes.

- CTP + 1,2-didodecanoyl-sn-glycerol 3-phosphate <=> PPi + CDP-1,2-didodecanoylglycerol in the cytosol_0. CDP-diacylglycerol synthetase (n-C12:0) (EC 2.7.7.41), encoded by kb|g.3437.peg.290.
- Glycerol-3-phosphate + CDP-1,2-dihexadec-9-enoylglycerol <=> CMP + Phosphatidylglycerophosphate dihexadec-9-enoyl in the cytosol_0. Phosphatidylglycerol synthase (n-C16:1) (EC 2.7.8.5), encoded by kb|g.3437.peg.870.
- Glycerol-3-phosphate + Palmitoyl-CoA => CoA + 1-hexadecanoyl-sn-glycerol 3-phosphate in the cytosol_0. palmitoyl-glycerol-3-phosphate O-acyltransferase (EC 2.3.1.15), encoded by (kb|g.3437.peg.989) and (kb|g.3437.peg.671).
- Palmitoyl-CoA + 1-hexadecanoyl-sn-glycerol 3-phosphate => CoA + 1,2-dihexadecanoyl-sn-glycerol 3-phosphate in the cytosol_0. palmitoyl-1-acylglycerol-3-phosphate O-acyltransferase (EC 2.3.1.51), encoded by kb|g.3437.peg.107.
- ATP + 1,2-Diacyl-sn-glycerol dihexadecanoyl <=> ADP + 1,2-dihexadecanoyl-sn-glycerol 3-phosphate in the cytosol_0. diacylglycerol kinase (n-C16:0) (EC 2.7.1.107), encoded by kb|g.3437.peg.1477.
- CTP + 1,2-dihexadecanoyl-sn-glycerol 3-phosphate <=> PPi + CDP-1,2-dihexadecanoylglycerol in the cytosol_0. CDP-diacylglycerol synthetase (n-C16:0) (EC 2.7.7.41), encoded by kb|g.3437.peg.290.
- Palmitoyl-ACP + 1-hexadecanoyl-sn-glycerol 3-phosphate => ACP + 1,2-dihexadecanoyl-sn-glycerol 3-phosphate in the cytosol_0. 1-hexadecanoyl-sn-glycerol 3-phosphate O-acyltransferase (n-C16:0) (EC 2.3.1.51), encoded by kb|g.3437.peg.107.
- Glycerol-3-phosphate + fa1coa => CoA + 1-isotetradecanoyl-sn-glycerol 3-phosphate in the cytosol_0. isotetradecanoyl-glycerol-3-phosphate O-acyltransferase (EC 2.3.1.15), encoded by (kb|g.3437.peg.989) and (kb|g.3437.peg.671).
- fa1coa + 1-isotetradecanoyl-sn-glycerol 3-phosphate => CoA + 1,2-diisotetradecanoyl-sn-glycerol 3-phosphate in the cytosol_0. isotetradecanoyl-1-acylglycerol-3-phosphate O-acyltransferase (EC 2.3.1.51), encoded by kb|g.3437.peg.107.
- ATP + 1,2-Diisotetradecanoyl-sn-glycerol <=> ADP + 1,2-diisotetradecanoyl-sn-glycerol 3-phosphate in the cytosol_0. isotetradecanoyl-Diacylglycerol kinase (EC 2.7.1.107), encoded by kb|g.3437.peg.1477.
- CTP + 1,2-diisotetradecanoyl-sn-glycerol 3-phosphate <=> PPi + CDP-1,2-diisotetradecanoylglycerol in the cytosol_0. isotetradecanoyl-phosphatidate cytidylyltransferase (EC 2.7.7.41), encoded by kb|g.3437.peg.290.
- Glycerol-3-phosphate + Hexadecenoyl-ACP => ACP + 1-hexadec-9-enoyl-sn-glycerol 3-phosphate in the cytosol_0. glycerol-3-phosphate acyltransferase (C16:1) (EC 2.3.1.15), encoded by (kb|g.3437.peg.989) and (kb|g.3437.peg.671).
- Hexadecenoyl-ACP + 1-hexadec-9-enoyl-sn-glycerol 3-phosphate => ACP + 1,2-dihexadec-9-enoyl-sn-glycerol 3-phosphate in the cytosol_0. 1-hexadec-7-enoyl-sn-glycerol 3-phosphate O-acyltransferase (n-C16:1) (EC 2.3.1.51), encoded by kb|g.3437.peg.107.
- ATP + 1,2-Diacyl-sn-glycerol dihexadec-9-enoyl <=> ADP + 1,2-dihexadec-9-enoyl-sn-glycerol 3-phosphate in the cytosol_0. diacylglycerol kinase (n-C16:1) (EC 2.7.1.107), encoded by kb|g.3437.peg.1477.
- CTP + 1,2-dihexadec-9-enoyl-sn-glycerol 3-phosphate <=> PPi + CDP-1,2-dihexadec-9-enoylglycerol in the cytosol_0. CDP-diacylglycerol synthetase (n-C16:1) (EC 2.7.7.41), encoded by kb|g.3437.peg.290.
- H2O + 1-Acyl-sn-glycero-3-phosphoethanolamine tetradec-7-enoyl <=> H+ + Glycerophosphoethanolamine + tetradecenoate in the cytosol_0. Lysophospholipase L1 (2-acylglycerophosphoethanolamine, n-C14:1) (periplasm) (EC 3.1.1.5), encoded by kb|g.3437.peg.1770.
- H2O + 1-Acyl-sn-glycero-3-phosphoethanolamine hexadec-9-enoyl <=> H+ + Glycerophosphoethanolamine + hexadecenoate in the cytosol_0. Lysophospholipase L1 (2-acylglycerophosphoethanolamine, n-C16:1) (periplasm) (EC 3.1.1.5), encoded by kb|g.3437.peg.1770.
- H2O + L-2-Lysophosphatidylethanolamine <=> H+ + Glycerophosphoethanolamine + octadecenoate in the cytosol_0. Lysophospholipase L1 (2-acylglycerophosphoethanolamine, n-C18:1) (periplasm) (EC 3.1.1.5), encoded by kb|g.3437.peg.1770.
- H2O + 2-Acyl-sn-glycero-3-phosphoethanolamine octadec-11-enoyl <=> H+ + Glycerophosphoethanolamine + octadecenoate in the cytosol_0. Lysophospholipase L2 (2-acylglycerophosphoethanolamine, n-C18:1) (EC 3.1.1.5), encoded by kb|g.3437.peg.1770.
- H2O + 1-Acyl-sn-glycero-3-phosphoethanolamine dodecanoyl <=> H+ + Glycerophosphoethanolamine + ddca in the cytosol_0. Lysophospholipase L1 (2-acylglycerophosphoethanolamine, n-C12:0) (periplasm) (EC 3.1.1.5), encoded by kb|g.3437.peg.1770.
- H2O + 1-Acyl-sn-glycero-3-phosphoethanolamine hexadecanoyl <=> H+ + Palmitate + Glycerophosphoethanolamine in the cytosol_0. Lysophospholipase L1 (2-acylglycerophosphoethanolamine, n-C16:0) (periplasm) (EC 3.1.1.5), encoded by kb|g.3437.peg.1770.
- H2O + 2-Acyl-sn-glycero-3-phosphoethanolamine (n-C16:0) <=> H+ + Palmitate + Glycerophosphoethanolamine in the cytosol_0. Lysophospholipase L2 (2-acylglycerophosphoethanolamine, n-C16:0) (EC 3.1.1.5), encoded by kb|g.3437.peg.1770.
- H2O + 2-Acyl-sn-glycero-3-phosphoglycerol hexadecanoyl <=> H+ + Palmitate + Glycerophosphoglycerol in the cytosol_0. Lysophospholipase L2 (2-acylglycerophosphoglycerol, n-C16:0) (EC 3.1.1.5), encoded by kb|g.3437.peg.1770.
- H2O + 1-Acyl-sn-glycero-3-phosphoglycerol hexadecanoyl <=> H+ + Palmitate + Glycerophosphoglycerol in the cytosol_0. Lysophospholipase L1 (2-acylglycerophosphoglycerol, n-C16:0) (periplasm) (EC 3.1.1.5), encoded by kb|g.3437.peg.1770.
- H2O + 2-Acyl-sn-glycero-3-phosphoglycerol octadecanoyl <=> H+ + ocdca + Glycerophosphoglycerol in the cytosol_0. Lysophospholipase L2 (2-acylglycerophosphoglycerol, n-C18:0) (EC 3.1.1.5), encoded by kb|g.3437.peg.1770.
- H2O + 2-Acyl-sn-glycero-3-phosphoethanolamine (n-C18:0) <=> H+ + Glycerophosphoethanolamine + ocdca in the cytosol_0. Lysophospholipase L2 (2-acylglycerophosphoethanolamine, n-C18:0) (EC 3.1.1.5), encoded by kb|g.3437.peg.1770.
- H2O + 2-Acyl-sn-glycero-3-phosphoethanolamine dodecanoyl <=> H+ + Glycerophosphoethanolamine + ddca in the cytosol_0. Lysophospholipase L2 (2-acylglycerophosphoethanolamine, n-C12:0) (EC 3.1.1.5), encoded by kb|g.3437.peg.1770.
- H2O + 2-Acyl-sn-glycero-3-phosphoethanolamine hexadec-9-enoyl <=> H+ + Glycerophosphoethanolamine + hexadecenoate in the cytosol_0. Lysophospholipase L2 (2-acylglycerophosphoethanolamine, n-C16:1) (EC 3.1.1.5), encoded by kb|g.3437.peg.1770.
- H2O + 1-Acyl-sn-glycero-3-phosphoethanolamine tetradecanoyl <=> H+ + Glycerophosphoethanolamine + Myristic acid in the cytosol_0. Lysophospholipase L1 (2-acylglycerophosphoethanolamine, n-C14:0) (periplasm) (EC 3.1.1.5), encoded by kb|g.3437.peg.1770.
- H2O + 2-Acyl-sn-glycero-3-phosphoethanolamine tetradecanoyl <=> H+ + Glycerophosphoethanolamine + Myristic acid in the cytosol_0. Lysophospholipase L2 (2-acylglycerophosphoethanolamine, n-C14:0) (EC 3.1.1.5), encoded by kb|g.3437.peg.1770.
- H2O + 1-Acyl-sn-glycero-3-phosphoglycerol tetradecanoyl <=> H+ + Glycerophosphoglycerol + Myristic acid in the cytosol_0. Lysophospholipase L1 (2-acylglycerophosphoglycerol, n-C14:0) (periplasm) (EC 3.1.1.5), encoded by kb|g.3437.peg.1770.
- H2O + 1-Acyl-sn-glycero-3-phosphoglycerol dodecanoyl <=> H+ + ddca + Glycerophosphoglycerol in the cytosol_0. Lysophospholipase L1 (2-acylglycerophosphoglycerol, n-C12:0) (periplasm) (EC 3.1.1.5), encoded by kb|g.3437.peg.1770.
- H2O + 2-Acyl-sn-glycero-3-phosphoglycerol dodecanoyl <=> H+ + ddca + Glycerophosphoglycerol in the cytosol_0. Lysophospholipase L2 (2-acylglycerophosphoglycerol, n-C12:0) (EC 3.1.1.5), encoded by kb|g.3437.peg.1770.
- H2O + 2-Acyl-sn-glycero-3-phosphoglycerol hexadec-9-enoyl <=> H+ + Glycerophosphoglycerol + hexadecenoate in the cytosol_0. Lysophospholipase L2 (2-acylglycerophosphoglycerol, n-C16:1) (EC 3.1.1.5), encoded by kb|g.3437.peg.1770.
- H2O + 2-Acyl-sn-glycero-3-phosphoglycerol tetradecanoyl <=> H+ + Glycerophosphoglycerol + Myristic acid in the cytosol_0. Lysophospholipase L2 (2-acylglycerophosphoglycerol, n-C14:0) (EC 3.1.1.5), encoded by kb|g.3437.peg.1770.
- ATP + CoA + H+ + hexadecenoate => PPi + AMP + Hexadecenoyl-CoA in the cytosol_0. fatty-acid--CoA ligase (hexadecenoate), peroxisomal, encoded by kb|g.3437.peg.1360.
- 7 H2O + ATP + 7 NAD + 8 CoA + 6 FAD + hexadecenoate => 7 NADH + PPi + AMP + 8 Acetyl-CoA + 6 H+ + 6 FADH2 in the cytosol_0. Fatty acid oxidation (n-C16:1), encoded by unknown gene.
- CO2 + Acetyl-CoA + H+ + Reducedferredoxin <=> CoA + Pyruvate + Oxidizedferredoxin in the cytosol_0. rxn05938 (EC 1.2.7.1), encoded by kb|g.3437.peg.916.
- L-Lactate + Menaquinone 8 <=> Pyruvate + Menaquinol 8 in the cytosol_0. L-Lactate dehydrogenase (menaquinone) (EC 1.1.2.3), encoded by kb|g.3437.peg.1900.
- CO2 + Pyruvate + SHCHC => 2-Oxoglutarate + H+ + Isochorismate in the cytosol_0. isochorismate:2-oxoglutarate:cyclodienyltransferase(decarboxylating, (EC 2.5.1.64, 4.1.1.71, 4.1.3.-), encoded by unknown gene.
- CO2 + H+ + Succinyl-CoA + Reducedferredoxin <=> CoA + 2-Oxoglutarate + Oxidizedferredoxin in the cytosol_0. 2-oxoglutarate synthase (rev) (EC 1.2.7.3), encoded by (kb|g.3437.peg.1527) or ((kb|g.3437.peg.1295) or (kb|g.3437.peg.1009)) or ((kb|g.3437.peg.1494) or (kb|g.3437.peg.1098)) or (kb|g.3437.peg.1802).
- 2-Oxoglutarate + 4-Hydroxy-L-glutamate <=> L-Glutamate + 4-Hydroxy-2-oxoglutarate in the cytosol_0. 4-Hydroxy-L-glutamate:2-oxoglutarate aminotransferase (EC 2.6.1.23), encoded by kb|g.3437.peg.1083.
- H2O + ala-L-glu-L <=> L-Glutamate + L-Alanine in the cytosol_0. aminopeptidase, encoded by (kb|g.3437.peg.58) or ((kb|g.3437.peg.1786) or (kb|g.3437.peg.94)) or (kb|g.3437.peg.384) or (kb|g.3437.peg.1479) or (kb|g.3437.peg.823).
- H2O + gly-glu-L <=> L-Glutamate + Glycine in the cytosol_0. aminopeptidase, encoded by (kb|g.3437.peg.58) or ((kb|g.3437.peg.1786) or (kb|g.3437.peg.94)) or (kb|g.3437.peg.384) or (kb|g.3437.peg.1479) or (kb|g.3437.peg.823).
- 2 ADP + PPi + 2 L-Glutamate + Hydrogenobyrinate diamide => H2O + 2 ATP + 2 L-Glutamine + Hydrogenobyrinate in the cytosol_0. Hydrogenobyrinate  <=> Hydrogenobyrinate a,c diamide, encoded by unknown gene.
- H2O + Gly-Gln <=> Glycine + L-Glutamine in the cytosol_0. aminopeptidase (EC 3.4.13.18), encoded by (kb|g.3437.peg.58) or ((kb|g.3437.peg.1786) or (kb|g.3437.peg.94)) or (kb|g.3437.peg.384) or (kb|g.3437.peg.1479) or (kb|g.3437.peg.823).
- H2O + gly-asp-L <=> Glycine + L-Aspartate in the cytosol_0. aminopeptidase (EC 3.4.13.18), encoded by (kb|g.3437.peg.58) or ((kb|g.3437.peg.1786) or (kb|g.3437.peg.94)) or (kb|g.3437.peg.384) or (kb|g.3437.peg.1479) or (kb|g.3437.peg.823).
- H2O + Gly-Cys <=> Glycine + L-Cysteine in the cytosol_0. Gly-Cys aminopeptidase (EC 3.4.11.2), encoded by (kb|g.3437.peg.58) or ((kb|g.3437.peg.1786) or (kb|g.3437.peg.94)) or (kb|g.3437.peg.384) or (kb|g.3437.peg.1479) or (kb|g.3437.peg.823).
- H2O + gly-asn-L <=> Glycine + L-Asparagine in the cytosol_0. aminopeptidase, encoded by (kb|g.3437.peg.58) or ((kb|g.3437.peg.1786) or (kb|g.3437.peg.94)) or (kb|g.3437.peg.384) or (kb|g.3437.peg.1479) or (kb|g.3437.peg.823).
- H2O + Gly-Leu <=> Glycine + L-Leucine in the cytosol_0. Gly-Leu aminopeptidase (EC 3.4.11.2), encoded by (kb|g.3437.peg.58) or ((kb|g.3437.peg.1786) or (kb|g.3437.peg.94)) or (kb|g.3437.peg.384) or (kb|g.3437.peg.1479) or (kb|g.3437.peg.823).
- H2O + L-alanylglycine <=> Glycine + L-Alanine in the cytosol_0. aminopeptidase (EC 3.4.13.18), encoded by (kb|g.3437.peg.58) or ((kb|g.3437.peg.1786) or (kb|g.3437.peg.94)) or (kb|g.3437.peg.384) or (kb|g.3437.peg.1479) or (kb|g.3437.peg.823).
- H2O + Gly-Phe <=> Glycine + L-Phenylalanine in the cytosol_0. Gly-Phe aminopeptidase (EC 3.4.11.2), encoded by (kb|g.3437.peg.58) or ((kb|g.3437.peg.1786) or (kb|g.3437.peg.94)) or (kb|g.3437.peg.384) or (kb|g.3437.peg.1479) or (kb|g.3437.peg.823).
- H2O + Gly-Tyr <=> Glycine + L-Tyrosine in the cytosol_0. Gly-Try aminopeptidase (EC 3.4.11.2), encoded by (kb|g.3437.peg.58) or ((kb|g.3437.peg.1786) or (kb|g.3437.peg.94)) or (kb|g.3437.peg.384) or (kb|g.3437.peg.1479) or (kb|g.3437.peg.823).
- H2O + Gly-Met <=> Glycine + L-Methionine in the cytosol_0. aminopeptidase (EC 3.4.13.18), encoded by (kb|g.3437.peg.58) or ((kb|g.3437.peg.1786) or (kb|g.3437.peg.94)) or (kb|g.3437.peg.384) or (kb|g.3437.peg.1479) or (kb|g.3437.peg.823).
- H2O + H+ + met-L-ala-L <=> L-Alanine + L-Methionine in the cytosol_0. aminopeptidase, encoded by (kb|g.3437.peg.58) or (kb|g.3437.peg.1479) or (kb|g.3437.peg.823) or ((kb|g.3437.peg.1786) or (kb|g.3437.peg.94)) or (kb|g.3437.peg.384).
- H2O + ala-L-Thr-L <=> L-Alanine + L-Threonine in the cytosol_0. aminopeptidase, encoded by (kb|g.3437.peg.58) or ((kb|g.3437.peg.1786) or (kb|g.3437.peg.94)) or (kb|g.3437.peg.384) or (kb|g.3437.peg.1479) or (kb|g.3437.peg.823).
- H2O + ala-L-asp-L <=> L-Alanine + L-Aspartate in the cytosol_0. aminopeptidase (EC 3.4.13.18), encoded by (kb|g.3437.peg.58) or ((kb|g.3437.peg.1786) or (kb|g.3437.peg.94)) or (kb|g.3437.peg.384) or (kb|g.3437.peg.1479) or (kb|g.3437.peg.823).
- H2O + Ala-His <=> L-Alanine + L-Histidine in the cytosol_0. aminopeptidase (EC 3.4.13.18), encoded by (kb|g.3437.peg.58) or ((kb|g.3437.peg.1786) or (kb|g.3437.peg.94)) or (kb|g.3437.peg.384) or (kb|g.3437.peg.1479) or (kb|g.3437.peg.823).
- H2O + Ala-Gln <=> L-Alanine + L-Glutamine in the cytosol_0. aminopeptidase (EC 3.4.13.18), encoded by (kb|g.3437.peg.58) or ((kb|g.3437.peg.1786) or (kb|g.3437.peg.94)) or (kb|g.3437.peg.384) or (kb|g.3437.peg.1479) or (kb|g.3437.peg.823).
- ATP + L-Tyrosine + L-Cysteine + 1-deoxy-D-xylulose5-phosphate => H2O + CO2 + PPi + AMP + L-Alanine + 4-Methyl-5--2-phosphoethyl-thiazole + 4-Hydroxy-benzylalcohol in the cytosol_0. thiazole phosphate synthesis, encoded by unknown genes and ((kb|g.3437.peg.1512) or (kb|g.3437.peg.443) or (kb|g.3437.peg.111)) and unknown genes and (kb|g.3437.peg.1164).
- ATP + CoA + H+ + octadecenoate => PPi + AMP + Octadecenoyl-CoA in the cytosol_0. fatty-acid--CoA ligase (octadecenoate), encoded by kb|g.3437.peg.1360.
- Octadecanoyl-ACP + 1-octadecanoyl-sn-glycerol 3-phosphate => ACP + 1,2-dioctadecanoyl-sn-glycerol 3-phosphate in the cytosol_0. 1-octadecanoyl-sn-glycerol 3-phosphate O-acyltransferase (n-C18:0) (EC 2.3.1.51), encoded by kb|g.3437.peg.107.
- CTP + 1,2-dioctadecanoyl-sn-glycerol 3-phosphate <=> PPi + CDP-1,2-dioctadecanoylglycerol in the cytosol_0. CDP-diacylglycerol synthetase (n-C18:0) (EC 2.7.7.41), encoded by kb|g.3437.peg.290.
- L-Serine + CDP-1,2-dioctadecanoylglycerol => CMP + H+ + phosphatidylserine dioctadecanoyl in the cytosol_0. Phosphatidylserine syntase (n-C18:0) (EC 2.7.8.8), encoded by unknown gene.
- 2 H+ + phosphatidylserine dioctadecanoyl => CO2 + phosphatidylethanolamine dioctadecanoyl in the cytosol_0. Phosphatidylserine decarboxylase (n-C18:0) (EC 4.1.1.65), encoded by unknown gene.
- ATP + 1,2-Diacyl-sn-glycerol dioctadecanoyl <=> ADP + 1,2-dioctadecanoyl-sn-glycerol 3-phosphate in the cytosol_0. diacylglycerol kinase (n-C18:0) (EC 2.7.1.107), encoded by kb|g.3437.peg.1477.
- strcoa + 1-octadecanoyl-sn-glycerol 3-phosphate => CoA + 1,2-dioctadecanoyl-sn-glycerol 3-phosphate in the cytosol_0. stearoyl-1-acylglycerol-3-phosphate O-acyltransferase (EC 2.3.1.51), encoded by kb|g.3437.peg.107.
- O2 + 2 Isobutyryl-CoA => 2 H2O + 2 Methacrylyl-CoA in the cytosol_0. 2-Methylpropanoyl-CoA:oxygen 2,3-oxidoreductase (EC 1.3.99.2), encoded by (kb|g.3437.peg.534) or (kb|g.3437.peg.330).
- NADPH + H+ + 10-methyl-3-oxo-undecanoyl-ACP <=> NADP + 10-methyl-3-hydroxy-undecanoyl-ACP in the cytosol_0. 10-methyl-3-oxo-undecanoyl-ACP:NADP+ oxidoreductase (EC 1.1.1.0), encoded by kb|g.3437.peg.1702.
- ATP + H2CO3 + AIR => ADP + Phosphate + H+ + 5'-Phosphoribosyl-4-carboxy-5-aminoimidazole in the cytosol_0. NCAIR synthetase and NCAIR mutase, encoded by (kb|g.3437.peg.1572) and unknown gene.
- NAD + TTP <=> NADP + dTDP in the cytosol_0. NAD kinase (dTTP) (EC 2.7.1.23), encoded by kb|g.3437.peg.1526.
- 24 UDP-N-acetylglucosamine + Myristoyllipoteichoic acid (n=24), linked, unsubstituted <=> 24 UDP + Myristoyllipoteichoic acid (n=24), linked, N-acetyl-D-glucosamine in the cytosol_0. myristoyl-lipoteichoic acid synthesis (n=24), linked, N-acetylglucosamine substituted (EC 2.7.8.-), encoded by kb|g.3437.peg.1333.
- H2O + 2-Acyl-sn-glycero-3-phosphoethanolamine tetradec-7-enoyl => H+ + Glycerophosphoethanolamine + tetradecenoate in the cytosol_0. Lysophospholipase L2 (2-acylglycerophosphoethanolamine, n-C14:1) (EC 3.1.1.5), encoded by kb|g.3437.peg.1770.
- ATP + CoA + H+ + fa3 => PPi + AMP + fa3coa in the cytosol_0. FACOAL150(ISO) (EC 6.2.1.3), encoded by kb|g.3437.peg.1360.
- => Protein biosynthesis in the cytosol_0. Protein biosynthesis, encoded by ((kb|g.3437.peg.20) or (kb|g.3437.peg.835) or (kb|g.3437.peg.286)) and (kb|g.3437.peg.963) and (kb|g.3437.peg.689) and (kb|g.3437.peg.729) and (kb|g.3437.peg.991) and (kb|g.3437.peg.1246) and (kb|g.3437.peg.1277) and (kb|g.3437.peg.453) and (kb|g.3437.peg.861) and (kb|g.3437.peg.984) and (kb|g.3437.peg.378) and (kb|g.3437.peg.1248) and (kb|g.3437.peg.1070) and (kb|g.3437.peg.1031) and (kb|g.3437.peg.98) and (kb|g.3437.peg.8) and (kb|g.3437.peg.1156) and (kb|g.3437.peg.108) and (kb|g.3437.peg.1367) and (kb|g.3437.peg.1137) and (kb|g.3437.peg.1705) and (kb|g.3437.peg.46) and (kb|g.3437.peg.214) and (kb|g.3437.peg.80) and (kb|g.3437.peg.343) and (kb|g.3437.peg.103) and (kb|g.3437.peg.664) and (kb|g.3437.peg.583) and (kb|g.3437.peg.21) and (kb|g.3437.peg.1443) and (kb|g.3437.peg.204) and (kb|g.3437.peg.721) and (kb|g.3437.peg.1323) and (kb|g.3437.peg.886) and (kb|g.3437.peg.340) and (kb|g.3437.peg.1759) and (kb|g.3437.peg.1838) and (kb|g.3437.peg.392) and (kb|g.3437.peg.1259) and (kb|g.3437.peg.889) and (kb|g.3437.peg.887) and (kb|g.3437.peg.573) and (kb|g.3437.peg.1836) and (kb|g.3437.peg.1107) and (kb|g.3437.peg.480) and (kb|g.3437.peg.921) and (kb|g.3437.peg.246) and (kb|g.3437.peg.1482) and (kb|g.3437.peg.71) and (kb|g.3437.peg.642) and (kb|g.3437.peg.227) and (kb|g.3437.peg.444) and (kb|g.3437.peg.955) and (kb|g.3437.peg.758) and (kb|g.3437.peg.1217) and (kb|g.3437.peg.917) and (kb|g.3437.peg.747) and unknown gene and (kb|g.3437.peg.1531) and (kb|g.3437.peg.1174) and (kb|g.3437.peg.531) and (kb|g.3437.peg.691) and (kb|g.3437.peg.251) and (kb|g.3437.peg.779) and (kb|g.3437.peg.1709) and (kb|g.3437.peg.1700) and (kb|g.3437.peg.1460) and (kb|g.3437.peg.1374) and (kb|g.3437.peg.263) and (kb|g.3437.peg.186) and (kb|g.3437.peg.113) and (kb|g.3437.peg.210) and (kb|g.3437.peg.399) and unknown gene and (kb|g.3437.peg.269) and (kb|g.3437.peg.125) and (kb|g.3437.peg.808).
- => DNA replication in the cytosol_0. DNA replication, encoded by (kb|g.3437.peg.1712) and (kb|g.3437.peg.1032) and (kb|g.3437.peg.1395) and ((kb|g.3437.peg.49) or (kb|g.3437.peg.1412)) and (kb|g.3437.peg.1243) and (kb|g.3437.peg.1520) and ((kb|g.3437.peg.522) or (kb|g.3437.peg.728)) and (kb|g.3437.peg.554) and (kb|g.3437.peg.1212) and (kb|g.3437.peg.621) and unknown genes and (kb|g.3437.peg.847) and unknown gene and (kb|g.3437.peg.673) and (kb|g.3437.peg.1453) and (kb|g.3437.peg.500) and (kb|g.3437.peg.760) and (kb|g.3437.peg.1113) and (kb|g.3437.peg.503) and (kb|g.3437.peg.952) and (kb|g.3437.peg.324) and unknown gene.
- H2O + 2-Acyl-sn-glycero-3-phosphoglycerol tetradec-7-enoyl => H+ + Glycerophosphoglycerol + tetradecenoate in the cytosol_0. Lysophospholipase L2 (2-acylglycerophosphoglycerol, n-C14:1) (EC 3.1.1.5), encoded by kb|g.3437.peg.1770.
- H2O + H+ + L-2-Lysophosphatidylethanolamine => Glycerophosphoethanolamine + ocdca in the cytosol_0. Lysophospholipase L1 (2-acylglycerophosphoethanolamine, n-C18:0) (periplasm) (EC 3.1.1.5), encoded by kb|g.3437.peg.1770.
- Citrate <=> Acetate + Oxaloacetate in the cytosol_0. Citrate oxaloacetate-lyase ((pro-3S)-CH2COO- -->acetate) (EC 4.1.3.6), encoded by (kb|g.3437.peg.1865) or (kb|g.3437.peg.1249).
- Isopentenyldiphosphate + pendp => PPi + all-trans-Hexaprenyl diphosphate in the cytosol_0. PPTT (EC 2.5.1.-, 2.5.1.33), encoded by kb|g.3437.peg.1025.
- Isopentenyldiphosphate + all-trans-Hexaprenyl diphosphate => PPi + all-trans-Heptaprenyl diphosphate in the cytosol_0. trans-hexaprenyltranstransferase (EC 2.5.1.-, 2.5.1.30), encoded by unknown gene and (kb|g.3437.peg.1025).
- Isopentenyldiphosphate + all-trans-Heptaprenyl diphosphate => PPi + Farnesylfarnesylgeraniol in the cytosol_0. rxn12008 (EC 2.5.1.-), encoded by unknown gene.
- NADPH + H+ + 3-Oxooctodecanoyl-ACP <=> NADP + 3-Hydroxyoctodecanoyl-ACP in the cytosol_0. 3-Hydroxyoctodecanoyl-ACP:NADP+ oxidoreductase (EC 1.1.1.0), encoded by kb|g.3437.peg.1702.
- 24 UDP-N-acetylglucosamine + Isohexadecanoyllipoteichoic acid (n=24), linked, unsubstituted <=> 24 UDP + Isohexadecanoyllipoteichoic acid (n=24), linked, N-acetyl-D-glucosamine in the cytosol_0. isohexadecanoyl-lipoteichoic acid synthesis (n=24), linked, N-acetylglucosamine substituted (EC 2.7.8.-), encoded by kb|g.3437.peg.1333.
- NADPH + H+ + 8-methyl-3-oxo-nonanoyl-ACP <=> NADP + 8-methyl-3-hydroxy-nonanoyl-ACP in the cytosol_0. 8-methyl-3-oxo-nonanoyl-ACP:NADP+ oxidoreductase (EC 1.1.1.0), encoded by kb|g.3437.peg.1702.
- ATP + CoA + H+ + fa6 => PPi + AMP + fa6coa in the cytosol_0. FACOAL160(ISO) (EC 6.2.1.3), encoded by kb|g.3437.peg.1360.
- => RNA transcription in the cytosol_0. RNA transcription, encoded by (kb|g.3437.peg.373) and (kb|g.3437.peg.1306) and (kb|g.3437.peg.235) and (kb|g.3437.peg.1111) and (kb|g.3437.peg.169) and (kb|g.3437.peg.1192) and (kb|g.3437.peg.68) and (kb|g.3437.peg.1287) and (kb|g.3437.peg.1606) and (kb|g.3437.peg.405) and (kb|g.3437.peg.797) and (kb|g.3437.peg.1749) and (kb|g.3437.peg.845).
- ATP + CoA + H+ + fa11 => PPi + AMP + fa11coa in the cytosol_0. FACOAL170(ISO) (EC 6.2.1.3), encoded by kb|g.3437.peg.1360.
- L-Lactate + Ubiquinone-8 => Pyruvate + Ubiquinol-8 in the cytosol_0. L-Lactate dehydrogenase (ubiquinone) (EC 1.1.2.3), encoded by kb|g.3437.peg.1900.
- NADPH + H+ + 12-methyl-3-oxo-tridecanoyl-ACP <=> NADP + 12-methyl-3-hydroxy-tridecanoyl-ACP in the cytosol_0. 12-methyl-3-oxo-tridecanoyl-ACP:NADP+ oxidoreductase (EC 1.1.1.0), encoded by kb|g.3437.peg.1702.
- NADPH + H+ + 14-methyl-3-oxo-pentadecanoyl-ACP <=> NADP + 14-methyl-3-hydroxy-pentadecanoyl-ACP in the cytosol_0. 14-methyl-3-oxo-pentadecanoyl-ACP:NADP+ oxidoreductase (EC 1.1.1.0), encoded by kb|g.3437.peg.1702.
- ATP + CoA + H+ + fa1 => PPi + AMP + fa1coa in the cytosol_0. FACOAL140(ISO) (EC 6.2.1.3), encoded by kb|g.3437.peg.1360.
- NADPH + H+ + 4-methyl-3-oxo-pentanoyl-ACP <=> NADP + 4-methyl-3-hydroxy-pentanoyl-ACP in the cytosol_0. 4-methyl-3-oxo-pentanoyl-ACP:NADP+ oxidoreductase (EC 1.1.1.0), encoded by kb|g.3437.peg.1702.
- NADH + H+ + 2-C-methyl-D-erythritol2-4-cyclodiphosphate => H2O + NAD + 1-Hydroxy-2-methyl-2-butenyl 4-diphosphate in the cytosol_0. MECDPDH, encoded by kb|g.3437.peg.417.
- dATP + GMP <=> GDP + dADP in the cytosol_0. guanylate kinase (GMP:dATP), encoded by (kb|g.3437.peg.95) or (kb|g.3437.peg.1822).
- ATP + CoA + H+ + fa4 => PPi + AMP + fa4coa in the cytosol_0. FACOAL150(anteiso) (EC 6.2.1.3), encoded by kb|g.3437.peg.1360.
- 24 UDP-N-acetylglucosamine + Palmitoyllipoteichoic acid (n=24), linked, unsubstituted <=> 24 UDP + Palmitoyllipoteichoic acid (n=24), linked, N-acetyl-D-glucosamine in the cytosol_0. palmitoyl-lipoteichoic acid synthesis (n=24), linked, N-acetylglucosamine substituted (EC 2.7.8.-), encoded by kb|g.3437.peg.1333.
- H2O + AIR <=> 0.5 O2 + Phosphate + 2 H+ + Glycolaldehyde + Toxopyrimidine in the cytosol_0. 4-amino-5-hydroxymethyl-2-methylpyrimidine synthetase, encoded by kb|g.3437.peg.1480.
- AMP + H+ + Triphosphate <=> ADP + PPi in the cytosol_0. adenylate kinase (Inorganic triphosphate), encoded by kb|g.3437.peg.943.
- 24 UDP-N-acetylglucosamine + Isotetradecanoyllipoteichoic acid (n=24), linked, unsubstituted <=> 24 UDP + Isotetradecanoyllipoteichoic acid (n=24), linked, N-acetyl-D-glucosamine in the cytosol_0. isotetradecanoyl-lipoteichoic acid synthesis (n=24), linked, N-acetylglucosamine substituted (EC 2.7.8.-), encoded by kb|g.3437.peg.1333.
- ATP + CoA + H+ + fa12 => PPi + AMP + fa12coa in the cytosol_0. FACOAL170(anteiso) (EC 6.2.1.3), encoded by kb|g.3437.peg.1360.
- H2O + 2-tetradec-7-enoyl-sn-glycerol 3-phosphate => H+ + Glycerol-3-phosphate + tetradecenoate in the cytosol_0. Lysophospholipase L2 (2-acylglycerophosphotidate, n-C14:1) (EC 3.1.1.5), encoded by kb|g.3437.peg.1770.
- NAD + 3-Hydroxyisobutyrate <=> NADH + H+ + 3-Oxo-2-methylpropanoate in the cytosol_0. 3-Hydroxy-2-methylpropanoate:NAD+ oxidoreductase (EC 1.1.1.31), encoded by kb|g.3437.peg.1736.
- H2O + gly-pro-L => Glycine + H+ + L-Proline in the cytosol_0. aminopeptidase, encoded by (kb|g.3437.peg.58) or ((kb|g.3437.peg.1786) or (kb|g.3437.peg.94)) or (kb|g.3437.peg.384) or (kb|g.3437.peg.1479) or (kb|g.3437.peg.823).
- H2O + Ala-Leu => L-Alanine + L-Leucine in the cytosol_0. aminopeptidase (EC 3.4.13.18), encoded by (kb|g.3437.peg.58) or ((kb|g.3437.peg.1786) or (kb|g.3437.peg.94)) or (kb|g.3437.peg.384) or (kb|g.3437.peg.1479) or (kb|g.3437.peg.823).
- 24 UDP-N-acetylglucosamine + Anteisopentadecanoyllipoteichoic acid (n=24), linked, unsubstituted <=> 24 UDP + Anteisopentadecanoyllipoteichoic acid (n=24), linked, N-acetyl-D-glucosamine in the cytosol_0. anteisopentadecanoyl-lipoteichoic acid synthesis (n=24), linked, N-acetylglucosamine substituted (EC 2.7.8.-), encoded by kb|g.3437.peg.1333.
- NADPH + H+ + 6-methyl-3-oxo-heptanoyl-ACP <=> NADP + 6-methyl-3-hydroxy-heptanoyl-ACP in the cytosol_0. 6-methyl-3-oxo-heptanoyl-ACP:NADP+ oxidoreductase (EC 1.1.1.0), encoded by kb|g.3437.peg.1702.
- 24 UDP-N-acetylglucosamine + Isopentadecanoyllipoteichoic acid (n=24), linked, unsubstituted <=> 24 UDP + Isopentadecanoyllipoteichoic acid (n=24), linked, N-acetyl-D-glucosamine in the cytosol_0. isopentadecanoyl-lipoteichoic acid synthesis (n=24), linked, N-acetylglucosamine substituted (EC 2.7.8.-), encoded by kb|g.3437.peg.1333.
- S-Dihydroorotate + Menaquinone 8 => Orotate + Menaquinol 8 in the cytosol_0. dihydroorotic acid (menaquinone-8) (EC 1.3.3.1), encoded by (kb|g.3437.peg.1588) and (kb|g.3437.peg.1840).
- O2 + 2 2-Methylbutyryl-CoA => 2 H2O + 2 Tiglyl-CoA in the cytosol_0. (S)-2-methylbutanoyl-CoA:oxygen 2,3-oxidoreductase (EC 1.3.99.2), encoded by (kb|g.3437.peg.534) or (kb|g.3437.peg.330).
- H2O + 5-Hydroxyisourate => CO2 + (R)-Allantoin in the cytosol_0. rxn04132, encoded by unknown gene.
- H2O + 5-Hydroxyisourate => CO2 + Allantoin in the cytosol_0. rxn04133, encoded by unknown gene.
- 7 H+ + Sulfite + 3 Reducedferredoxin => 3 H2O + H2S + 3 Oxidizedferredoxin in the cytosol_0. Hydrogen-sulfide:ferredoxin oxidoreductase (EC 1.8.7.1), encoded by unknown gene.
- O2 + 2 2-Octaprenylphenol => 2 2-Octaprenyl-6-hydroxyphenol in the cytosol_0. 2-octaprenylphenol hydroxylase, encoded by unknown gene.
- Precorrin 3B => 0.5 O2 + Precorrin 3A in the cytosol_0. Precorrin 3A + Oxygen <=> Precorrin 3B, encoded by unknown gene.
- S-Adenosyl-homocysteine + H+ + Menaquinone 7 => S-Adenosyl-L-methionine + 2dmmq7 in the cytosol_0. S-adenosylmethione:2-demthylmenaquinone methyltransferase (menaquinone 7), encoded by unknown gene.
- NADH + CO2 + PPi + 2dmmq7 => NAD + 1-4-Dihydroxy-2-naphthoate + all-trans-Heptaprenyl diphosphate in the cytosol_0. DHNAOT7, encoded by unknown gene.
- CoA + 1-4-Dihydroxy-2-naphthoate => Succinylbenzoyl-CoA in the cytosol_0. O-Succinylbenzoyl-CoA 1,4-dihydroxy-2-naphthoate-lyase (EC 4.1.3.36), encoded by unknown gene.
- O2 + 2-Octaprenyl-6-methoxyphenol => H2O + 2-Octaprenyl-6-methoxy-1,4-benzoquinone in the cytosol_0. 2-octaprenyl-6-methoxyphenol hydroxylase, encoded by unknown gene.
- UDP-glucose + 1,2-Diacyl-sn-glycerol dioctadecanoyl => UDP + Monoglucosyl-1,2 distearoylglycerol in the cytosol_0. stearoyl-UDP-glucosyltransferase (monoglucosyl), encoded by unknown gene.
- UDP-glucose + Monoglucosyl-1,2 distearoylglycerol => UDP + Diglucosyl-1,2 distearoylglycerol in the cytosol_0. stearoyl-UDP-glucosyltransferase (diglucosyl), encoded by unknown gene.
- 24 CDPglycerol + Diglucosyl-1,2 distearoylglycerol => 24 CMP + Stearoyllipoteichoic acid (n=24), linked, unsubstituted in the cytosol_0. stearoyl-lipoteichoic acid synthesis (n=24), linked, unsubstituted (EC 2.7.8.12), encoded by unknown gene.
- 24 UDP-N-acetylglucosamine + Stearoyllipoteichoic acid (n=24), linked, unsubstituted <=> 24 UDP + Stearoyllipoteichoic acid (n=24), linked, N-acetyl-D-glucosamine in the cytosol_0. stearoyl-lipoteichoic acid synthesis (n=24), linked, N-acetylglucosamine substituted (EC 2.7.8.-), encoded by kb|g.3437.peg.1333.
- 24 UDP-glucose + Stearoyllipoteichoic acid (n=24), linked, unsubstituted => 24 UDP + Stearoyllipoteichoic acid (n=24), linked, glucose substituted in the cytosol_0. stearoyl-lipoteichoic acid synthesis (n=24), linked, glucose substituted (EC 2.4.1.52), encoded by unknown gene.
- 24 ATP + 24 D-Alanine + Stearoyllipoteichoic acid (n=24), linked, unsubstituted => 24 PPi + 24 AMP + Stearoyllipoteichoic acid (n=24), linked, D-alanine substituted in the cytosol_0. stearoyl-lipoteichoic acid synthesis (n=24), unlinked, D-alanine substituted, encoded by unknown gene.
- 45 CDPglycerol + N-Acetyl-beta-D-mannosaminyl-1,4-N-acetyl-D- glucosaminyldiphosphoundecaprenol => 45 CMP + Prenol-45n teichoic acid in the cytosol_0. CDP-glycerol:poly(glycerophosphate) glycerophosphotransferase (EC 2.7.8.12), encoded by unknown gene.
- 45 UDP-glucose + Prenol-45n teichoic acid => 45 UDP + Prenol-45n teichoic acid-glucose substituted in the cytosol_0. Poly(glycerol-phosphate) alpha-glucosyltransferase (EC 2.4.1.52), encoded by unknown gene.
- 45 ATP + 45 D-Alanine + Prenol-45n teichoic acid => 45 PPi + 45 AMP + Prenol-45n teichoic acid-alanine substituted in the cytosol_0. D-alanine-poly(phosphoribitol) ligase (EC 6.1.1.13), encoded by unknown gene.
- 2 H+ + 5-10-Methylenetetrahydrofolate + Reducedferredoxin => 5-Methyltetrahydrofolate + Oxidizedferredoxin in the cytosol_0. 5-methyltetrahydrofolate:ferredoxin oxidoreductase (EC 1.5.7.1), encoded by unknown gene.
- UDP-glucose + 1,2-Dianteisoheptadecanoyl-sn-glycerol => UDP + Monoglucosyl-1,2 dianteisoheptadecanoylglycerol in the cytosol_0. anteisoheptadecanoyl-UDP-glucosyltransferase (monoglucosyl), encoded by unknown gene.
- UDP-glucose + Monoglucosyl-1,2 dianteisoheptadecanoylglycerol => UDP + Diglucosyl-1,2 dianteisoheptadecanoylglycerol in the cytosol_0. anteisoheptadecanoyl-UDP-glucosyltransferase (diglucosyl), encoded by unknown gene.
- 24 CDPglycerol + Diglucosyl-1,2 dianteisoheptadecanoylglycerol => 24 CMP + Anteisoheptadecanoyllipoteichoic acid (n=24), linked, unsubstituted in the cytosol_0. anteisoheptadecanoyl-lipoteichoic acid synthesis (n=24), linked, unsubstituted (EC 2.7.8.12), encoded by unknown gene.
- 24 UDP-N-acetylglucosamine + Anteisoheptadecanoyllipoteichoic acid (n=24), linked, unsubstituted <=> 24 UDP + Anteisoheptadecanoyllipoteichoic acid (n=24), linked, N-acetyl-D-glucosamine in the cytosol_0. anteisoheptadecanoyl-lipoteichoic acid synthesis (n=24), linked, N-acetylglucosamine substituted (EC 2.7.8.-), encoded by kb|g.3437.peg.1333.
- 24 UDP-glucose + Anteisoheptadecanoyllipoteichoic acid (n=24), linked, unsubstituted => 24 UDP + Anteisoheptadecanoyllipoteichoic acid (n=24), linked, glucose substituted in the cytosol_0. anteisoheptadecanoyl-lipoteichoic acid synthesis (n=24), linked, glucose substituted (EC 2.4.1.52), encoded by unknown gene.
- 24 ATP + 24 D-Alanine + Anteisoheptadecanoyllipoteichoic acid (n=24), linked, unsubstituted => 24 PPi + 24 AMP + Anteisoheptadecanoyllipoteichoic acid (n=24), linked, D-alanine substituted in the cytosol_0. anteisoheptadecanoyl-lipoteichoic acid synthesis (n=24), unlinked, D-alanine substituted, encoded by unknown gene.
- H2O + NAD + Squalene 2,3-oxide => NADH + O2 + H+ + Supraene in the cytosol_0. Squalene epoxidase, endoplasmic reticular (NAD), encoded by unknown gene.
- UDP-glucose + 1,2-Diisoheptadecanoyl-sn-glycerol => UDP + Monoglucosyl-1,2 diisoheptadecanoylglycerol in the cytosol_0. isoheptadecanoyl-UDP-glucosyltransferase (monoglucosyl), encoded by unknown gene.
- UDP-glucose + Monoglucosyl-1,2 diisoheptadecanoylglycerol => UDP + Diglucosyl-1,2 diisoheptadecanoylglycerol in the cytosol_0. isoheptadecanoyl-UDP-glucosyltransferase (diglucosyl), encoded by unknown gene.
- 24 CDPglycerol + Diglucosyl-1,2 diisoheptadecanoylglycerol => 24 CMP + Isoheptadecanoyllipoteichoic acid (n=24), linked, unsubstituted in the cytosol_0. isoheptadecanoyl-lipoteichoic acid synthesis (n=24), linked, unsubstituted (EC 2.7.8.12), encoded by unknown gene.
- 24 UDP-N-acetylglucosamine + Isoheptadecanoyllipoteichoic acid (n=24), linked, unsubstituted <=> 24 UDP + Isoheptadecanoyllipoteichoic acid (n=24), linked, N-acetyl-D-glucosamine in the cytosol_0. isoheptadecanoyl-lipoteichoic acid synthesis (n=24), linked, N-acetylglucosamine substituted (EC 2.7.8.-), encoded by kb|g.3437.peg.1333.
- 24 ATP + 24 D-Alanine + Isoheptadecanoyllipoteichoic acid (n=24), linked, unsubstituted => 24 PPi + 24 AMP + Isoheptadecanoyllipoteichoic acid (n=24), linked, D-alanine substituted in the cytosol_0. isoheptadecanoyl-lipoteichoic acid synthesis (n=24), unlinked, D-alanine substituted, encoded by unknown gene.
- 24 UDP-glucose + Isoheptadecanoyllipoteichoic acid (n=24), linked, unsubstituted => 24 UDP + Isoheptadecanoyllipoteichoic acid (n=24), linked, glucose substituted in the cytosol_0. isoheptadecanoyl-lipoteichoic acid synthesis (n=24), linked, glucose substituted (EC 2.4.1.52), encoded by unknown gene.
- 5-10-Methylenetetrahydrofolate + dUMP + FMNH2 => FMN + Tetrahydrofolate + dTMP in the cytosol_0. TMDSf (EC 2.1.1.45), encoded by unknown gene.
- H2O + 30 UDP-glucose + 30 UDP-N-acetyl-D-galactosamine => 30 UDP + 30 UMP + tcam in the cytosol_0. TECA4S, encoded by unknown gene.
- 2 Phosphate + 2 H+ + Maltose => H2O + 2 Glucose-1-phosphate in the cytosol_0. alpha-D-Glucose-1-phosphate:alpha-D-glucose-1-phosphate (EC 2.4.1.139), encoded by unknown gene.
- H2O2 + trdrd => 2 H2O + trdox in the cytosol_0. hydrogen peroxide reductase (thioredoxin) (EC 1.11.1.-), encoded by kb|g.3437.peg.1315.
- H2O + trdox + Peptide-L-methionine <=> trdrd + Peptide-L-methionine (R)-S-oxide in the cytosol_0. peptide-methionine:thioredoxin-disulfide S-oxidoreductase (EC 1.8.4.12), encoded by (kb|g.3437.peg.1438) or (kb|g.3437.peg.1781) or (kb|g.3437.peg.795).